bin_155 (David-Lee86/min-com-choc): Reactions with no subsystem (part 3 of 7)
Organism: an organism or community that the file does not name
967 reactions and 1715 genes.

309. RXN-8182
   glutarate semialdehyde + NADP+ + H2O <-> glutarate + NADPH + 2 H+  (cytosol)
   Genes: bin_155_contig220_4301_4558_+

310. Pyridoxine 5-phosphate:oxygen oxidoreductase (deaminating) (PNPOXI-RXN)
   dioxygen + pyridoxine 5'-phosphate -> hydrogen peroxide + pyridoxal 5'-phosphate  (cytosol)
   Genes: (bin_155_contig1016_7896_8165_+) or (bin_155_contig501_1840_2217_-) or (bin_155_contig1016_8441_8710_+)

311. Pyridoxamine-5'-phosphate:oxygen oxidoreductase (deaminating) (PMPOXI-RXN)
   dioxygen + H2O + pyridoxamine 5'-phosphate -> ammonium + hydrogen peroxide + pyridoxal 5'-phosphate  (cytosol)
   Genes: (bin_155_contig1016_7896_8165_+) or (bin_155_contig501_1840_2217_-) or (bin_155_contig1016_8441_8710_+)

312. alanine-phenylalanine-proline arylamidase (3.4.11.4-RXN)
   a tripeptide + H2O -> a proteinogenic amino acid + a dipeptide  (cytosol)
   Genes: (bin_155_contig835_1469_2125_-) or (bin_155_contig835_2299_2457_-) or (bin_155_contig835_1254_1472_-)

313. L-ornithine 5-aminotransferase (ORNITHINE--OXO-ACID-AMINOTRANSFERASE-RXN)
   L-ornithine + a 2-oxo carboxylate <-> a proteinogenic amino acid + L-glutamate-5-semialdehyde  (cytosol)
   Genes: (bin_155_contig309_161_295_-) or (bin_155_contig177_972_1199_-) or (bin_155_contig875_2935_3252_-) or (bin_155_contig177_582_773_-) or (bin_155_contig875_1934_2863_-)

314. D-fructose 1,6-diphosphatase (F16BDEPHOS-RXN)
   β-D-fructofuranose 1,6-bisphosphate + H2O -> β-D-fructofuranose 6-phosphate + phosphate  (cytosol)
   Genes: (bin_155_contig277_2182_2715_-) or (bin_155_contig11_4490_4717_+) or (bin_155_contig277_3024_3200_-) or (bin_155_contig11_2720_2971_+) or (bin_155_contig11_3164_4069_+) or (bin_155_contig11_4232_4450_+)

315. butanoate:NAD+ delta2-oxidoreductase (2-ENOATE-REDUCTASE-RXN)
   crotonate + NADH + H+ -> butanoate + NAD+  (cytosol)
   Genes: (bin_155_contig980_2426_2623_-) or (bin_155_contig980_2693_3001_-) or (bin_155_contig980_3110_3241_-)

316. R4-RXN
   an organic hydroperoxide + NADH + H+ -> an alcohol + H2O + NAD+  (cytosol)
   Genes: (bin_155_contig219_4392_4829_-) or (bin_155_contig404_4799_5044_-)

317. sugar-phosphatase (SUGAR-PHOSPHATASE-RXN)
   a sugar phosphate + H2O -> a sugar + phosphate  (cytosol)
   Genes: (bin_155_contig277_2182_2715_-) or (bin_155_contig580_897_1595_-) or (bin_155_contig144_6024_6659_+) or (bin_155_contig673_1372_1770_+) or (bin_155_contig277_3024_3200_-) or (bin_155_contig11_4490_4717_+) or (bin_155_contig144_6917_7486_+) or (bin_155_contig673_1805_2056_+) or (bin_155_contig11_2720_2971_+) or (bin_155_contig11_3164_4069_+) or (bin_155_contig11_4232_4450_+)

318. RXN-20691
   a reduced + NAD+ -> an oxidized + NADH + H+  (cytosol)

319. 23S rRNA (uracil1939-C5)-methyltransferase (RXN-11601)
   S-adenosyl-L-methionine + a uracil1939 in 23S rRNA -> a 5-methyluracil1939 in 23S rRNA + S-adenosyl-L-homocysteine + H+  (cytosol)
   Genes: (bin_155_contig980_1368_1697_+) or (bin_155_contig980_628_882_+) or (bin_155_contig980_1824_1994_+) or (bin_155_contig980_887_1354_+)

320. S-Formylglutathione hydrolase (S-FORMYLGLUTATHIONE-HYDROLASE-RXN)
   S-formylglutathione + H2O -> H+ + formate + glutathione  (cytosol)
   Genes: (bin_155_contig11_144_851_-) or (bin_155_contig11_902_1066_-)

321. Xanthosine-5'-phosphate:ammonia ligase (AMP-forming) (GMP-SYN-NH3-RXN)
   XMP + ammonia + ATP <-> GMP + AMP + diphosphate + H+  (cytosol)

322. RXN0-6525
   mutated tRNA + H2O -> a nucleoside 5'-monophosphate  (cytosol)
   Genes: (bin_155_contig118_1429_2706_+) or (bin_155_contig118_1191_1406_+) or (bin_155_contig118_565_1125_+) or (bin_155_contig118_2954_3160_+)

323. RXN-14473
   a nucleoside 5'-monophosphate + H2O -> a nucleoside + phosphate  (cytosol)
   Genes: (bin_155_contig753_6823_7296_-) or (bin_155_contig753_6400_6528_-) or (bin_155_contig753_6158_6385_-) or (bin_155_contig523_2742_2885_+) or (bin_155_contig523_1784_2074_+) or (bin_155_contig523_2142_2360_+)

324. RXN0-6479
   a tRNA precursor with a 5' extension and a long 3' trailer + H2O -> a tRNA precursor with a 5' extension and a short 3' extension + a nucleoside 5'-monophosphate  (cytosol)
   Genes: (bin_155_contig118_1429_2706_+) or (bin_155_contig118_1191_1406_+) or (bin_155_contig118_565_1125_+) or (bin_155_contig118_2954_3160_+)

325. RNase P (3.1.26.5-RXN)
   a tRNA precursor with a 5' extension and a short 3' extension + H2O -> a tRNA precursor with a short 3' extension + a tRNA fragment  (cytosol)
   Genes: (bin_155_contig3_851_1924_+) or (bin_155_contig1091_4241_4729_+) or (bin_155_contig1091_5095_5568_+) or (bin_155_contig614_4726_4869_+) or (bin_155_contig1091_2793_4244_+)

326. 5'-exoribonuclease (misleading) (RXN0-4222)
   a tRNA precursor with a 5' extension and a long 3' trailer + H2O -> a tRNA precursor with a 5' extension + a ribonucleoside 5'-monophosphate  (cytosol)
   Genes: (bin_155_contig118_1429_2706_+) or (bin_155_contig118_1191_1406_+) or (bin_155_contig118_565_1125_+) or (bin_155_contig118_2954_3160_+)

327. RXN0-6480
   a tRNA precursor with a 5' extension + H2O -> an uncharged tRNA + a tRNA fragment  (cytosol)
   Genes: (bin_155_contig3_851_1924_+) or (bin_155_contig1091_4241_4729_+) or (bin_155_contig1091_5095_5568_+) or (bin_155_contig614_4726_4869_+) or (bin_155_contig1091_2793_4244_+)

328. Exoribonuclease II (3.1.13.1-RXN)
   RNase II degradation substrate mRNA + H2O -> a nucleoside 5'-monophosphate  (cytosol)
   Genes: (bin_155_contig118_1429_2706_+) or (bin_155_contig118_1191_1406_+) or (bin_155_contig118_565_1125_+) or (bin_155_contig118_2954_3160_+)

329. 2',3'-exoribonuclease (3.1.13.4-RXN)
   a mRNA with poly(A) tail + H2O -> an mRNA + AMP  (cytosol)
   Genes: (bin_155_contig26_3236_3406_+) or (bin_155_contig110_2764_3462_-) or (bin_155_contig726_4584_4946_+) or (bin_155_contig110_3456_4148_-) or (bin_155_contig26_2201_2674_+)

330. RXN0-6524
   RNase II poly-A substrate mRNA + H2O -> RNase II substrate with no poly-A tail + AMP  (cytosol)
   Genes: (bin_155_contig118_1429_2706_+) or (bin_155_contig118_1191_1406_+) or (bin_155_contig118_565_1125_+) or (bin_155_contig118_2954_3160_+)

331. RXN-20690
   a [lipoyl-carrier protein]-N6-[(R)-dihydrolipoyl]-L-lysine + an organic hydroperoxide -> a [lipoyl-carrier protein]-N6-[(R)-lipoyl]-L-lysine + H2O + an alcohol  (cytosol)
   Genes: (bin_155_contig219_4392_4829_-) or (bin_155_contig404_4799_5044_-)

332. aconitate hydratase (RXN-14047)
   citrate <-> D-threo-isocitrate  (cytosol)
   Genes: (bin_155_contig819_3052_3450_-) or (bin_155_contig819_4269_4469_-) or (bin_155_contig819_4651_4971_-) or (bin_155_contig819_2620_2787_-) or (bin_155_contig819_3444_3722_-)

333. isocitrate dehydrogenase (NADP+) (RXN-9951)
   D-threo-isocitrate + NADP+ <-> oxalosuccinate + NADPH + H+  (cytosol)

334. sepiapterin reductase (SEPIAPTERIN-REDUCTASE-RXN)
   sepiapterin + NADPH + H+ -> L-erythro-7,8-dihydrobiopterin + NADP+  (cytosol)
   Genes: bin_155_contig956_1758_2540_-

335. sepiapterin reductase (RXN-8853)
   (6R)-6-pyruvoyl-5,6,7,8-tetrahydropterin + 2 NADPH + 2 H+ -> (6R)-L-erythro-5,6,7,8-tetrahydrobiopterin + 2 NADP+  (cytosol)
   Genes: bin_155_contig956_1758_2540_-

336. 4-hydroxy-3-methoxycinnamoyl-sugar hydrolase (3.1.1.73-RXN)
   a feruloyl-polysaccharide + H2O -> ferulate + a polysaccharide + H+  (cytosol)
   Genes: (bin_155_contig215_8649_8930_+) or (bin_155_contig215_8968_9354_+)

337. RXN-20556
   sn-glycero-3-phospho-N-(arachidonoyl)ethanolamine + H2O -> anandamide + sn-glycerol 3-phosphate + H+  (cytosol)
   Genes: (bin_155_contig496_2456_2791_+) or (bin_155_contig267_1_717_-) or (bin_155_contig267_1099_1638_-) or (bin_155_contig267_1784_2026_-) or (bin_155_contig496_2959_3363_+)

338. Glycerophosphodiester phosphodiesterase (Glycerophosphoglycerol) (RXN-14073)
   glycerophosphoglycerol + H2O -> glycerol + sn-glycerol 3-phosphate + H+  (cytosol)
   Genes: (bin_155_contig496_2456_2791_+) or (bin_155_contig267_1_717_-) or (bin_155_contig267_1099_1638_-) or (bin_155_contig267_1784_2026_-) or (bin_155_contig496_2959_3363_+)

339. CARDIOLIPSYN-RXN
   2 a phosphatidylglycerol <-> a cardiolipin + glycerol  (cytosol)
   Genes: (bin_155_contig200_8317_9192_+) or (bin_155_contig200_8031_8198_+) or (bin_155_contig826_2759_3106_+)

340. RXN0-7012
   a phosphatidylethanolamine + a phosphatidylglycerol <-> a cardiolipin + ethanolamine  (cytosol)
   Genes: bin_155_contig826_2759_3106_+

341. ATP:ethanolamine O-phosphotransferase (ETHANOLAMINE-KINASE-RXN)
   ethanolamine + ATP <-> H+ + O-phosphoethanolamine + ADP  (cytosol)
   Genes: (bin_155_contig839_2228_3199_+) or (bin_155_contig839_1929_2108_+) or (bin_155_contig839_1385_1906_+)

342. RXN-20557
   an sn-glycero-3-phospho-N-(acyl)ethanolamine + H2O -> an N-acylethanolamine + sn-glycerol 3-phosphate + H+  (cytosol)
   Genes: (bin_155_contig496_2456_2791_+) or (bin_155_contig267_1_717_-) or (bin_155_contig267_1099_1638_-) or (bin_155_contig267_1784_2026_-) or (bin_155_contig496_2959_3363_+)

343. 1-alkyl-2-acetyl-m-glycerol:CDPcholine choline phosphotransferase (RXN66-578)
   1,2-dipalmitoyl-sn-glycerol + CDP-choline -> 1,2-dipalmitoyl-sn-glycero-3-phosphocholine + CMP + H+  (cytosol)
   Genes: bin_155_contig1003_5679_5846_-

344. Glycerophosphodiester phosphodiesterase (Glycerophosphoserine) (RXN-14136)
   glycerophosphoserine + H2O -> sn-glycerol 3-phosphate + L-serine + H+  (cytosol)
   Genes: (bin_155_contig496_2456_2791_+) or (bin_155_contig267_1_717_-) or (bin_155_contig267_1099_1638_-) or (bin_155_contig267_1784_2026_-) or (bin_155_contig496_2959_3363_+)

345. Protoporphyrin ferro-lyase (PROTOHEMEFERROCHELAT-RXN)
   protoheme + 2 H+ <-> protoporphyrin IX + Fe2+  (cytosol)
   Genes: (bin_155_contig59_1747_1977_+) or (bin_155_contig59_2018_2503_+)

346. RXN-17518
   coproporphyrin III + Fe2+ -> Fe-coproporphyrin III + 2 H+  (cytosol)
   Genes: (bin_155_contig59_1747_1977_+) or (bin_155_contig59_2018_2503_+)

347. RXN-12541
   2 dioxygen + 2 Fe2+ -> 2 superoxide + 2 Fe3+  (cytosol)

348. ferroxidase (RXN0-1483)
   4 Fe2+ + 4 H+ + dioxygen -> 4 Fe3+ + 2 H2O  (cytosol)
   Genes: bin_155_contig64_4533_4769_-

349. N,N-dimethylaniline,NADPH:oxygen oxidoreductase(N-oxide-forming) (1.14.13.8-RXN)
   N,N-dimethylaniline + dioxygen + NADPH + H+ -> N,N-dimethylaniline-N-oxide + H2O + NADP+  (cytosol)
   Genes: (bin_155_contig217_2894_3136_+) or (bin_155_contig217_3284_3430_+) or (bin_155_contig217_2086_2436_+)

350. NADPH2:quinone reductase (QOR-RXN)
   NADPH + 2 a quinone + H+ -> NADP+ + 2 a semiquinone  (cytosol)
   Genes: bin_155_contig814_3111_3695_-

351. tubulin-tyrosine ligase (6.3.2.25-RXN)
   ATP + detyrosinated α-tubulin + L-tyrosine -> tyrosinated α-tubulin + ADP + phosphate + H+  (cytosol)
   Genes: (bin_155_contig1109_3681_3959_-) or (bin_155_contig241_2_226_-) or (bin_155_contig241_241_450_-)

352. RXN-19393
   methamphetamine + dioxygen + NADPH -> N-methyl-N-[(2S)-1-phenylpropan-2-yl]hydroxylamine + H2O + NADP+  (cytosol)
   Genes: (bin_155_contig217_2894_3136_+) or (bin_155_contig217_3284_3430_+) or (bin_155_contig217_2086_2436_+)

353. RXN-19394
   N-methyl-N-[(2S)-1-phenylpropan-2-yl]hydroxylamine + dioxygen + NADPH + H+ -> (Z)-methyl(oxido)(1-phenylpropan-2-ylidene)azanium + 2 H2O + NADP+  (cytosol)
   Genes: (bin_155_contig217_2894_3136_+) or (bin_155_contig217_3284_3430_+) or (bin_155_contig217_2086_2436_+)

354. RXN3O-1070
   1-(long-chain acyl)-sn-glycerol 3-phosphate + NADP+ <-> a 1-long-chain acyl-glycerone 3-phosphate + NADPH + H+  (cytosol)
   Genes: bin_155_contig387_3623_4132_-

355. 1-Palmitoylglycerol-3-phosphate:NADP+ oxidoreductase (ACYLGLYCERONE-PHOSPHATE-REDUCTASE-RXN)
   1-palmitoylglycerone 3-phosphate + NADPH + H+ -> 1-palmitoyl-sn-glycerol 3-phosphate + NADP+  (cytosol)
   Genes: bin_155_contig387_3623_4132_-

356. acyl/alkyl-DHAP reductase (RXN-17728)
   a 1-alkyl-glycerone 3-phosphate + NADPH + H+ -> a 1-alkyl-sn-glycerol 3-phosphate + NADP+  (cytosol)
   Genes: bin_155_contig387_3623_4132_-

357. ATP pyrophosphate-lyase (cyclizing) (ADENYLATECYC-RXN)
   ATP -> cyclic-AMP + diphosphate  (cytosol)
   Genes: (bin_155_contig58_7036_7242_+) or (bin_155_contig58_7214_7573_+) or (bin_155_contig58_5550_5741_+) or (bin_155_contig58_4767_5093_+) or (bin_155_contig58_6310_6849_+) or (bin_155_contig58_5120_5500_+) or (bin_155_contig58_3706_4770_+) or (bin_155_contig58_6049_6267_+) or (bin_155_contig58_5782_5949_+) or (bin_155_contig58_3175_3549_+) or (bin_155_contig58_2078_3172_+)

358. phosphatase (4-NITROPHENYLPHOSPHATASE-RXN)
   4-nitrophenyl phosphate + H2O -> 4-nitrophenol + phosphate + H+  (cytosol)
   Genes: (bin_155_contig890_2474_3328_+) or (bin_155_contig248_1895_2305_+) or (bin_155_contig714_1117_1491_-) or (bin_155_contig890_2057_2395_+) or (bin_155_contig504_189_587_-) or (bin_155_contig890_1205_1465_+) or (bin_155_contig890_1470_2066_+) or (bin_155_contig92_2721_2900_+) or (bin_155_contig65_2585_3211_+) or (bin_155_contig11_4490_4717_+) or (bin_155_contig654_4336_4713_+) or (bin_155_contig996_2986_3393_-) or (bin_155_contig300_261_791_-) or (bin_155_contig358_328_582_-) or (bin_155_contig235_7907_8497_+) or (bin_155_contig92_1311_1652_+) or (bin_155_contig996_4144_4410_-) or (bin_155_contig791_1086_1361_+) or (bin_155_contig65_1984_2442_+) or (bin_155_contig1063_5335_5535_+) or (bin_155_contig1059_1023_1163_-) or (bin_155_contig791_1761_2108_+) or (bin_155_contig504_1176_1493_-) or (bin_155_contig1011_3052_3309_+) or (bin_155_contig991_1447_1572_-) or (bin_155_contig847_564_917_-) or (bin_155_contig903_4163_4399_-) or (bin_155_contig92_2402_2626_+) or (bin_155_contig991_1647_1889_-) or (bin_155_contig9_6777_6947_-) or (bin_155_contig996_3699_3890_-) or (bin_155_contig599_3902_4189_+) or (bin_155_contig828_787_1038_-) or (bin_155_contig996_2183_2581_-) or (bin_155_contig654_3850_4167_+) or (bin_155_contig954_3034_3198_-) or (bin_155_contig977_3_137_+) or (bin_155_contig92_1639_1923_+) or (bin_155_contig248_1033_1575_+) or (bin_155_contig970_5965_6864_+) or (bin_155_contig791_461_1039_+) or (bin_155_contig714_3470_4039_-) or (bin_155_contig248_2494_2673_+) or (bin_155_contig1093_6413_7288_+) or (bin_155_contig991_1095_1241_-) or (bin_155_contig847_1656_1868_-) or (bin_155_contig1004_3006_3218_+) or (bin_155_contig1004_2386_2853_+) or (bin_155_contig847_1334_1531_-) or (bin_155_contig124_7869_8219_+) or (bin_155_contig996_2646_2783_-) or (bin_155_contig358_130_327_-) or (bin_155_contig277_3024_3200_-) or (bin_155_contig599_3408_3623_+) or (bin_155_contig1109_494_1183_-) or (bin_155_contig65_3223_4065_+) or (bin_155_contig654_3348_3623_+) or (bin_155_contig903_4539_4826_-) or (bin_155_contig996_1251_2123_-) or (bin_155_contig11_2720_2971_+) or (bin_155_contig580_897_1595_-) or (bin_155_contig507_4079_4213_+) or (bin_155_contig890_831_1145_+) or (bin_155_contig1059_236_364_-) or (bin_155_contig11_3164_4069_+) or (bin_155_contig11_4232_4450_+) or (bin_155_contig277_2182_2715_-) or (bin_155_contig9_6313_6603_-) or (bin_155_contig1005_1335_2108_+) or (bin_155_contig124_6717_6968_+) or (bin_155_contig507_3803_4057_+) or (bin_155_contig692_3431_3673_+) or (bin_155_contig235_8670_9047_+) or (bin_155_contig124_7250_7774_+) or (bin_155_contig599_3595_3873_+) or (bin_155_contig903_3843_4052_-) or (bin_155_contig489_7003_7644_-) or (bin_155_contig507_3348_3701_+) or (bin_155_contig144_6024_6659_+) or (bin_155_contig909_602_967_+) or (bin_155_contig1093_5679_6362_+) or (bin_155_contig673_1372_1770_+) or (bin_155_contig1063_5054_5284_+) or (bin_155_contig909_1112_1279_+) or (bin_155_contig144_6917_7486_+) or (bin_155_contig65_1598_1900_+) or (bin_155_contig1109_1314_1880_-) or (bin_155_contig599_4224_4457_+) or (bin_155_contig996_3299_3574_-) or (bin_155_contig954_2386_2877_-) or (bin_155_contig673_1805_2056_+)

359. fatty-acid-CoA thioesterase (dodecanoate) (RXN-9627)
   lauroyl-CoA + H2O -> H+ + laurate + coenzyme A  (cytosol)

360. RXN-19391
   amphetamine + dioxygen + NADPH -> N-(1-phenylpropan-2-yl)hydroxylamine + H2O + NADP+  (cytosol)
   Genes: (bin_155_contig217_2894_3136_+) or (bin_155_contig217_3284_3430_+) or (bin_155_contig217_2086_2436_+)

361. RXN-19392
   N-(1-phenylpropan-2-yl)hydroxylamine + dioxygen + NADPH + H+ -> (E)-N-(1-phenylpropan-2-ylidene)hydroxylamine + 2 H2O + NADP+  (cytosol)
   Genes: (bin_155_contig217_2894_3136_+) or (bin_155_contig217_3284_3430_+) or (bin_155_contig217_2086_2436_+)

362. RXN66-81
   (S)-nicotine + NADPH + dioxygen -> trans-(S)-nicotine N1'-oxide + NADP+ + H2O  (cytosol)
   Genes: (bin_155_contig217_2894_3136_+) or (bin_155_contig217_3284_3430_+) or (bin_155_contig217_2086_2436_+)

363. Palmitoyl-CoA hydrolase (PALMITOYL-COA-HYDROLASE-RXN)
   palmitoyl-CoA + H2O -> H+ + palmitate + coenzyme A  (cytosol)

364. ATP-dependent hexokinase (HEXOKINASE-RXN)
   a D-hexose + ATP -> D-hexose 6-phosphate + ADP + H+  (cytosol)
   Genes: (bin_155_contig446_1430_1711_+) or (bin_155_contig264_13135_13650_+) or (bin_155_contig446_2166_2312_+) or (bin_155_contig446_1794_2030_+) or (bin_155_contig264_14054_14653_+) or (bin_155_contig264_13875_14012_+) or (bin_155_contig446_2339_2557_+)

365. 2.4.1.119-RXN (RXN-16761)
   dolichyl diphosphooligosaccharide + a [protein]-L-asparagine <-> a dolichyl diphosphate + a [protein]-L-asparagine-[oligosaccharide] + H+  (cytosol)
   Genes: (bin_155_contig862_2145_2864_-) or (bin_155_contig386_226_597_-)

366. fructokinase (RXN-19915)
   ATP + D-sedoheptulose -> ADP + D-sedoheptulose 1-phosphate + H+  (cytosol)
   Genes: (bin_155_contig446_1430_1711_+) or (bin_155_contig264_13135_13650_+) or (bin_155_contig446_2166_2312_+) or (bin_155_contig446_1794_2030_+) or (bin_155_contig264_14054_14653_+) or (bin_155_contig264_13875_14012_+) or (bin_155_contig446_2339_2557_+)

367. 3.4.11.1-RXN (3.4.17.19-RXN)
   a carboxypeptidase Taq substrate + H2O -> a proteinogenic amino acid + a peptide  (cytosol)
   Genes: (bin_155_contig590_3135_3317_-) or (bin_155_contig590_3378_3596_-)

368. diphthine synthase (RXN-14326)
   3 S-adenosyl-L-methionine + a 2-[(3S)-3-amino-3-carboxypropyl]-L-histidine-[translation elongation factor 2] -> a diphthine-[translation elongation factor 2] + 3 S-adenosyl-L-homocysteine + 3 H+  (cytosol)
   Genes: (bin_155_contig196_2205_2702_+) or (bin_155_contig196_2692_3069_+)

369. S-adenosyl-L-methionine:2-(3-carboxy-3-aminopropyl)-L-histidine methyltransferase (RXN-11370)
   S-adenosyl-L-methionine + a 2-[(3S)-3-amino-3-carboxypropyl]-L-histidine-[translation elongation factor 2] -> a 2-[(3S)-3-carboxy-3-(methylammonio)propyl]-L-histidine-[translation elongation factor 2] + H+ + S-adenosyl-L-homocysteine  (cytosol)

370. RXN-11374
   S-adenosyl-L-methionine + a 2-[(3S)-3-carboxy-3-(methylammonio)propyl]-L-histidine-[translation elongation factor 2] -> a 2-[(3S)-3-carboxy-3-(dimethylammonio)propyl]-L-histidine-[translation elongation factor 2] + S-adenosyl-L-homocysteine + H+  (cytosol)

371. diphthamide synthase (RXN-11373)
   S-adenosyl-L-methionine + a 2-[(3S)-3-carboxy-3-(dimethylammonio)propyl]-L-histidine-[translation elongation factor 2] -> a diphthine-[translation elongation factor 2] + S-adenosyl-L-homocysteine + H+  (cytosol)

372. RXN-17472
   S-adenosyl-L-methionine + a sulfurated + dethiobiotin + 2 a reduced [2Fe-2S] ferredoxin + H+ -> an unsulfurated + 4,5-secobiotin + 5'-deoxyadenosine + L-methionine + 2 an oxidized [2Fe-2S] ferredoxin  (cytosol)

373. RXN-17473
   S-adenosyl-L-methionine + 4,5-secobiotin -> biotin + 5'-deoxyadenosine + L-methionine + H+  (cytosol)

374. RXN0-7192
   biotin + ATP + H+ -> biotinyl-5'-adenylate + diphosphate  (cytosol)

375. RXN-22002
   a [biotin carboxyl-carrier protein]-L-lysine + biotinyl-5'-adenylate -> a [biotin carboxyl-carrier protein]-N6-biotinyl-L-lysine + AMP + 2 H+  (cytosol)

376. biotin-[methylmalonyl-CoA-carboxyltransferase] ligase (6.3.4.9-RXN)
   an apo-[methylmalonyl-CoA:pyruvate carboxytransferase] + biotin + ATP -> a holo-[methylmalonyl-CoA:pyruvate carboxytransferase] + diphosphate + AMP  (cytosol)
   Genes: (bin_155_contig826_1163_1327_-) or (bin_155_contig826_1803_2027_-) or (bin_155_contig826_1591_1788_-) or (bin_155_contig826_33_644_-)

377. Biotin:apo-[3-methylcrotonoyl-CoA:carbon-dioxide ligase (6.3.4.11-RXN)
   a [3-methylcrotonoyl-CoA-carboxylase]-L-lysine + biotin + ATP -> a [methylcrotonoyl-CoA carboxylase]-biotin-N6-L-lysine + diphosphate + AMP + H+  (cytosol)
   Genes: (bin_155_contig826_1163_1327_-) or (bin_155_contig826_1803_2027_-) or (bin_155_contig826_1591_1788_-) or (bin_155_contig826_33_644_-)

378. biotin-[propionyl-CoA-carboxylase (ATP-hydrolysing)] ligase (6.3.4.10-RXN)
   ATP + biotin + apo-[propionyl-CoA:carbon-dioxide ligase (ADP-forming)] -> AMP + diphosphate + [propionyl-CoA:carbon-dioxide ligase (ADP-forming)]  (cytosol)
   Genes: (bin_155_contig826_1163_1327_-) or (bin_155_contig826_1803_2027_-) or (bin_155_contig826_1591_1788_-) or (bin_155_contig826_33_644_-)

379. bioB (2.8.1.6-RXN)
   2 S-adenosyl-L-methionine + a sulfurated + dethiobiotin + 2 a reduced [2Fe-2S] ferredoxin -> an unsulfurated + biotin + 2 5'-deoxyadenosine + 2 L-methionine + 2 an oxidized [2Fe-2S] ferredoxin  (cytosol)
   Genes: bin_155_contig195_5532_6617_-

380. 2,5-diamino-6-(5-phosphoribitylamino)pyrimidin-4(3H)-one deaminase (RXN-10058)
   H+ + 2,5-diamino-6-(5-phospho-D-ribitylamino)pyrimidin-4(3H)-one + H2O <-> 5-amino-6-(5-phospho-D-ribitylamino)uracil + ammonium  (cytosol)
   Genes: (bin_155_contig379_553_1149_-) or (bin_155_contig360_2714_3235_+) or (bin_155_contig379_1698_1916_-) or (bin_155_contig379_1354_1686_-)

381. UTP:ammonia ligase(ADP-forming) (RXN-14325)
   ATP + UTP + ammonia -> ADP + phosphate + CTP + H+  (cytosol)

382. RXN0-7080
   CTP + 2 hydroxyl radical -> 5-hydroxy-CTP + H2O  (cytosol)

383. phosphatidate cytidylyltransferase (RXN-20524)
   CTP + a 1-acyl-2-arachidonoyl-sn-glycerol 3-phosphate + H+ -> a CDP-1-acyl-2-arachidonoyl-glycerol + diphosphate  (cytosol)
   Genes: (bin_155_contig239_3827_4303_+) or (bin_155_contig239_4338_4586_+)

384. phosphatidate cytidylyltransferase (RXN0-5515)
   CTP + a 2,3,4-saturated 1,2-diacyl-sn-glycerol 3-phosphate + H+ -> diphosphate + a CDP-2,3,4-saturated-diacylglycerol  (cytosol)
   Genes: (bin_155_contig239_3827_4303_+) or (bin_155_contig239_4338_4586_+)

385. phosphatidate cytidylyltransferase (CDPDIGLYSYN-RXN)
   CTP + a phosphatidate + H+ <-> a CDP-diacylglycerol + diphosphate  (cytosol)
   Genes: (bin_155_contig239_3827_4303_+) or (bin_155_contig239_4338_4586_+)

386. -C-C-A pyrophosphorylase (TRNA-CYTIDYLYLTRANSFERASE-RXN)
   a tRNA precursor + 2 CTP + ATP -> a tRNA containing a 3' CCA end + 3 diphosphate  (cytosol)
   Genes: (bin_155_contig1107_2422_2793_+) or (bin_155_contig1107_2780_3247_+) or (bin_155_contig16_1047_1325_+) or (bin_155_contig16_273_461_+)

387. Aminotransferase (RXN-15200)
   L-tyrosine + 3-phenyl-2-oxopropanoate <-> 3-(4-hydroxyphenyl)pyruvate + L-phenylalanine  (cytosol)
   Genes: (bin_155_contig588_3548_3721_-) or (bin_155_contig588_2611_2895_-) or (bin_155_contig588_3308_3466_-)

388. CPM (3.4.17.12-RXN)
   a [peptide]-with a C-terminal L-arginine + H2O -> a peptide + L-arginine  (cytosol)
   Genes: bin_155_contig204_5602_5778_+

389. L-Arginine,NADPH:oxygen oxidoreductase (nitric-oxide-forming) (NITRIC-OXIDE-SYNTHASE-RXN)
   2 L-arginine + 3 NADPH + H+ + 4 dioxygen -> 2 L-citrulline + 2 nitric oxide + 3 NADP+ + 4 H2O  (cytosol)
   Genes: bin_155_contig314_914_1633_+

390. RXN-13564
   2 L-arginine + 2 NADPH + 2 H+ + 2 dioxygen -> 2 Nω-hydroxy-L-arginine + 2 NADP+ + 2 H2O  (cytosol)

391. RXN-13565
   2 Nω-hydroxy-L-arginine + NADPH + 2 dioxygen -> 2 L-citrulline + 2 nitric oxide + NADP+ + 2 H2O + H+  (cytosol)

392. RXN-19940
   a [peptide] with a C-terminal L-lysine + H2O -> a peptide + L-lysine  (cytosol)
   Genes: bin_155_contig204_5602_5778_+

393. RXN-20900
   keto-D-fructose + L-lysine -> N6-(D-glucosyl)-L-lysine + H2O  (cytosol)

394. L-Lysine racemase (LYSINE-RACEMASE-RXN)
   L-lysine <-> D-lysine  (cytosol)
   Genes: (bin_155_contig46_826_1002_+) or (bin_155_contig46_3_338_+)

395. RXN-8163
   D-lysine + H2O + dioxygen -> 6-amino-2-oxohexanoate + ammonium + hydrogen peroxide  (cytosol)
   Genes: bin_155_contig912_6293_6982_+

396. 6-Amino-2-oxohexanoate cyclation (RXN-8172)
   H+ + 1-piperideine-2-carboxylate + H2O <-> 6-amino-2-oxohexanoate  (cytosol)

397. RXN-8243
   6-amino-2-oxohexanoate + hydrogen peroxide -> 5-aminopentanoate + CO2 + H2O  (cytosol)

398. Folatepolyglutamate(n) (3.4.17.21-RXN)
   a [protein] with C-terminal α-L-glutamate + H2O -> a peptide + L-glutamate  (cytosol)
   Genes: (bin_155_contig450_244_387_-) or (bin_155_contig450_1905_2102_-) or (bin_155_contig200_5190_6710_-) or (bin_155_contig200_6864_7010_-) or (bin_155_contig450_681_1400_-)

399. ABC-type xenobiotic transporter (3.6.3.44-RXN)
   ATP [cytosol] + a xenobiotic [cytosol] + H2O [cytosol] -> ADP [cytosol] + phosphate [cytosol] + a xenobiotic [extracellular]
   Genes: (bin_155_contig843_3655_4092_+) or (bin_155_contig871_3051_3284_+) or (bin_155_contig871_3289_3594_+) or (bin_155_contig371_1764_2147_-) or (bin_155_contig871_3690_3818_+) or (bin_155_contig871_4477_4629_+) or (bin_155_contig371_2741_2998_-) or (bin_155_contig871_1857_2132_+) or (bin_155_contig371_1499_1687_-) or (bin_155_contig371_2983_3225_-) or (bin_155_contig871_3920_4198_+) or (bin_155_contig871_394_789_+) or (bin_155_contig871_2347_2859_+) or (bin_155_contig871_842_1546_+)

400. ABC-type xenobiotic transporter (RXN-22383)
   ATP [cytosol] + a penicillin [cytosol] + H2O [cytosol] <-> ADP [cytosol] + a penicillin [extracellular] + phosphate [cytosol] + H+ [cytosol]
   Genes: (bin_155_contig843_3655_4092_+) or (bin_155_contig871_3051_3284_+) or (bin_155_contig871_3289_3594_+) or (bin_155_contig371_1764_2147_-) or (bin_155_contig871_3690_3818_+) or (bin_155_contig871_4477_4629_+) or (bin_155_contig371_2741_2998_-) or (bin_155_contig871_1857_2132_+) or (bin_155_contig371_1499_1687_-) or (bin_155_contig371_2983_3225_-) or (bin_155_contig871_3920_4198_+) or (bin_155_contig871_394_789_+) or (bin_155_contig871_2347_2859_+) or (bin_155_contig871_842_1546_+)

401. ABC-type xenobiotic transporter (RXN-22384)
   ATP [cytosol] + a macrolide antibiotic [cytosol] + H2O [cytosol] <-> ADP [cytosol] + a macrolide antibiotic [extracellular] + phosphate [cytosol] + H+ [cytosol]
   Genes: (bin_155_contig843_3655_4092_+) or (bin_155_contig871_3051_3284_+) or (bin_155_contig871_3289_3594_+) or (bin_155_contig371_1764_2147_-) or (bin_155_contig871_3690_3818_+) or (bin_155_contig871_4477_4629_+) or (bin_155_contig371_2741_2998_-) or (bin_155_contig871_1857_2132_+) or (bin_155_contig371_1499_1687_-) or (bin_155_contig371_2983_3225_-) or (bin_155_contig871_3920_4198_+) or (bin_155_contig871_394_789_+) or (bin_155_contig871_2347_2859_+) or (bin_155_contig871_842_1546_+)

402. ABC-type xenobiotic transporter (RXN-20868)
   ATP [cytosol] + an oligomycin [cytosol] + H2O [cytosol] -> ADP [cytosol] + phosphate [cytosol] + an oligomycin [extracellular]
   Genes: (bin_155_contig843_3655_4092_+) or (bin_155_contig871_3051_3284_+) or (bin_155_contig871_3289_3594_+) or (bin_155_contig371_1764_2147_-) or (bin_155_contig871_3690_3818_+) or (bin_155_contig871_4477_4629_+) or (bin_155_contig371_2741_2998_-) or (bin_155_contig871_1857_2132_+) or (bin_155_contig371_1499_1687_-) or (bin_155_contig371_2983_3225_-) or (bin_155_contig871_3920_4198_+) or (bin_155_contig871_394_789_+) or (bin_155_contig871_2347_2859_+) or (bin_155_contig871_842_1546_+)

403. RNA*DNA hybrid ribonucleotidohydrolase (3.1.26.4-RXN)
   a RNA-DNA hybrid + H2O -> DNA + a nucleoside 5'-monophosphate  (cytosol)
   Genes: (bin_155_contig257_3588_3806_+) or (bin_155_contig629_993_1205_+) or (bin_155_contig257_4225_4353_+) or (bin_155_contig257_3803_3976_+)

404. ABC-type xenobiotic transporter (TRANS-RXN-366)
   ATP [cytosol] + cefoperazone [cytosol] + H2O [cytosol] -> ADP [cytosol] + cefoperazone [extracellular] + phosphate [cytosol] + H+ [cytosol]
   Genes: (bin_155_contig843_3655_4092_+) or (bin_155_contig871_3051_3284_+) or (bin_155_contig871_3289_3594_+) or (bin_155_contig371_1764_2147_-) or (bin_155_contig871_3690_3818_+) or (bin_155_contig871_4477_4629_+) or (bin_155_contig371_2741_2998_-) or (bin_155_contig871_1857_2132_+) or (bin_155_contig371_1499_1687_-) or (bin_155_contig371_2983_3225_-) or (bin_155_contig871_3920_4198_+) or (bin_155_contig871_394_789_+) or (bin_155_contig871_2347_2859_+) or (bin_155_contig871_842_1546_+)

405. ABC-type xenobiotic transporter (TRANS-RXN-220)
   ATP [cytosol] + glucosyl-oleandomycin [cytosol] + H2O [cytosol] -> ADP [cytosol] + glucosyl-oleandomycin [extracellular] + phosphate [cytosol] + H+ [cytosol]
   Genes: (bin_155_contig843_3655_4092_+) or (bin_155_contig871_3051_3284_+) or (bin_155_contig871_3289_3594_+) or (bin_155_contig371_1764_2147_-) or (bin_155_contig871_3690_3818_+) or (bin_155_contig871_4477_4629_+) or (bin_155_contig371_2741_2998_-) or (bin_155_contig871_1857_2132_+) or (bin_155_contig371_1499_1687_-) or (bin_155_contig371_2983_3225_-) or (bin_155_contig871_3920_4198_+) or (bin_155_contig871_394_789_+) or (bin_155_contig871_2347_2859_+) or (bin_155_contig871_842_1546_+)

406. Pus9p (RXN-11842)
   a uridine32 in tRNA -> a pseudouridine32 in tRNA  (cytosol)
   Genes: (bin_155_contig379_553_1149_-) or (bin_155_contig360_2714_3235_+) or (bin_155_contig379_1698_1916_-) or (bin_155_contig379_186_485_-) or (bin_155_contig379_1354_1686_-)

407. (S)-benzoin:NADP+ oxidoreductase (RXN-12898)
   (S)-benzoin + NADP+ <-> benzil + NADPH + H+  (cytosol)
   Genes: bin_155_contig956_1758_2540_-

408. DIPP (3.6.1.52-RXN)
   H2O + a pyrophosphate-containing inositol phosphate -> phosphate + a myo-inositol-polyphosphate  (cytosol)
   Genes: bin_155_contig820_3362_3658_+

409. S-adenosyl-L-methionine:tRNA (guanine9-N1)-methyltransferase (RXN-12459)
   S-adenosyl-L-methionine + a guanine9 in tRNA -> an N1-methylguanine9 in tRNA + S-adenosyl-L-homocysteine + H+  (cytosol)
   Genes: (bin_155_contig570_680_1180_+) or (bin_155_contig570_1102_1752_+) or (bin_155_contig570_1730_2917_+) or (bin_155_contig570_3082_3210_+)

410. RXN-14054
   2-hydroxypropiophenone + NADP+ <-> 1-phenyl-1,2-propanedione + NADPH + H+  (cytosol)
   Genes: bin_155_contig956_1758_2540_-

411. RXN-10976
   3,5-bisdiphosphoinositol-1D-myo-inositol 2,3,4,6-tetrakisphosphate + H2O <-> 1D-myo-inositol 3-diphosphate 1,2,4,5,6-pentakisphosphate + phosphate  (cytosol)
   Genes: bin_155_contig820_3362_3658_+

412. RXN-10978
   1D-myo-inositol 3-diphosphate 1,2,4,5,6-pentakisphosphate + H2O <-> phytate + phosphate + 2 H+  (cytosol)
   Genes: bin_155_contig820_3362_3658_+

413. 5-Diphosphoinositol pentakisphosphate diphosphohydrolase (RXN-10964)
   1D-myoinositol 5-diphosphate 1,2,3,4,6-pentakisphosphate + H2O <-> phytate + phosphate + H+  (cytosol)
   Genes: bin_155_contig820_3362_3658_+

414. RXN-10977
   1D-myo-inositol 1-diphosphate 2,3,4,5,6-pentakisphosphate + H2O <-> phytate + phosphate + H+  (cytosol)
   Genes: bin_155_contig820_3362_3658_+

415. 3-phytase (RXN0-1001)
   phytate + H2O -> D-myo-inositol (1,2,4,5,6)-pentakisphosphate + phosphate  (cytosol)
   Genes: (bin_155_contig673_1805_2056_+) or (bin_155_contig673_1372_1770_+)

416. RXN-10963
   a diphospho-1D-myo-inositol tetrakisphosphate + H2O <-> D-myo-inositol 1,3,4,5,6-pentakisphosphate + phosphate + H+  (cytosol)
   Genes: bin_155_contig820_3362_3658_+

417. RXN-22667
   crotonate + ATP + H+ -> (crotonyl)adenylate + diphosphate  (cytosol)

418. RXN-22668
   (crotonyl)adenylate + a soluble [acyl-carrier protein] -> a crotonyl-[acp] + AMP + H+  (cytosol)

419. RXN-22669
   (3R)-3-isocyanylbutanoate + ATP + H+ -> ((R)-3-isocyanylbutanoyl)adenylate + diphosphate  (cytosol)

420. RXN-22670
   ((R)-3-isocyanylbutanoyl)adenylate + a soluble [acyl-carrier protein] -> a (3R)-3-isocyanylbutanoyl-[acp] + AMP + H+  (cytosol)

421. beta-D-mannosidase (3.2.1.25-RXN)
   a β-D-mannoside + H2O -> β-D-mannopyranose + a non glycosylated sugar acceptor  (cytosol)
   Genes: (bin_155_contig1_271_447_-) or (bin_155_contig1_3_221_-)

422. RXN-10975
   1D-myo-inositol 1,5-bis(diphosphate) 2,3,4,6-tetrakisphosphate + H2O <-> H+ + 1D-myo-inositol 1-diphosphate 2,3,4,5,6-pentakisphosphate + phosphate  (cytosol)
   Genes: bin_155_contig820_3362_3658_+

423. RXN-10965
   1D-myo-inositol 1,5-bis(diphosphate) 2,3,4,6-tetrakisphosphate + H2O <-> H+ + 1D-myoinositol 5-diphosphate 1,2,3,4,6-pentakisphosphate + phosphate  (cytosol)
   Genes: bin_155_contig820_3362_3658_+

424. 3.4.21.92-RXN (3.4.23.25-RXN)
   H2O + a protein -> 2 a peptide + 2 H+  (cytosol)
   Genes: (bin_155_contig55_6183_7205_-) or (bin_155_contig618_3729_3977_-) or (bin_155_contig618_3194_3745_-) or (bin_155_contig618_2721_2957_-)

425. phosphopantothenoylcysteine decarboxylase (P-PANTOCYSDECARB-RXN)
   H+ + (R)-4'-phosphopantothenoyl-L-cysteine <-> 4'-phosphopantetheine + CO2  (cytosol)
   Genes: (bin_155_contig898_4451_5011_+) or (bin_155_contig488_2094_2231_-) or (bin_155_contig488_1469_1675_-)

426. ATP:pantetheine-4'-phosphate adenylyltransferase (PANTEPADENYLYLTRAN-RXN)
   H+ + 4'-phosphopantetheine + ATP <-> 3'-dephospho-CoA + diphosphate  (cytosol)
   Genes: (bin_155_contig952_3544_4311_+) or (bin_155_contig952_4320_4454_+)

427. ATP:dephospho-CoA 3'-phosphotransferase (DEPHOSPHOCOAKIN-RXN)
   3'-dephospho-CoA + ATP -> coenzyme A + ADP + H+  (cytosol)
   Genes: (bin_155_contig952_4320_4454_+) or (bin_155_contig114_4061_4270_+) or (bin_155_contig952_3544_4311_+) or (bin_155_contig114_4248_4820_+)

428. Pus7 protein (RXN-11841)
   a uridine13 in tRNA -> a pseudouridine13 in tRNA  (cytosol)
   Genes: (bin_155_contig55_1464_1760_-) or (bin_155_contig55_627_848_-) or (bin_155_contig55_2109_2321_-)

429. 3-Hydroxy-2-methylpropanoyl-CoA hydrolase (RXN-13721)
   3-hydroxy-isobutanoyl-CoA + H2O -> 3-hydroxy-isobutanoate + H+ + coenzyme A  (cytosol)
   Genes: (bin_155_contig790_5270_5539_-) or (bin_155_contig790_4837_5073_-) or (bin_155_contig790_5546_5869_-)

430. alpha-mannosidase (RXN-22445)
   p-nitrophenyl-α-D-mannopyranoside + H2O -> 4-nitrophenol + D-Mannose + H+  (cytosol)
   Genes: (bin_155_contig191_6760_6924_-) or (bin_155_contig979_2852_3244_-) or (bin_155_contig979_2243_2458_-) or (bin_155_contig979_2555_2773_-) or (bin_155_contig191_6978_7154_-) or (bin_155_contig979_3397_3762_-) or (bin_155_contig554_4433_4618_+) or (bin_155_contig191_6595_6735_-) or (bin_155_contig554_2900_3160_+) or (bin_155_contig191_6193_6552_-) or (bin_155_contig554_1996_2451_+) or (bin_155_contig554_4032_4406_+)

431. mannokinase (MANNKIN-RXN)
   D-Mannose + ATP -> D-mannopyranose 6-phosphate + ADP + H+  (cytosol)
   Genes: (bin_155_contig446_1430_1711_+) or (bin_155_contig264_13135_13650_+) or (bin_155_contig446_2166_2312_+) or (bin_155_contig446_1794_2030_+) or (bin_155_contig264_14054_14653_+) or (bin_155_contig264_13875_14012_+) or (bin_155_contig446_2339_2557_+)

432. RXN-14500
   aldehydo-D-mannose <-> D-Mannose  (cytosol)

433. RXN-14048
   L-cystathionine -> L-cysteine + (2Z)-2-aminobut-2-enoate + H+  (cytosol)

434. RXN-15149
   1-aminocyclopropane-1-carboxylate <-> (2Z)-2-aminobut-2-enoate + H+  (cytosol)

435. RXN-22207
   chalinasterol + NADPH + H+ -> 24-epi-campesterol + NADP+  (cytosol)
   Genes: (bin_155_contig558_6988_7146_+) or (bin_155_contig558_8392_8640_+)

436. RXN-8352
   24-epi-campesterol + a reduced [NADPH-hemoprotein reductase] + dioxygen -> brassicasterol + an oxidized [NADPH-hemoprotein reductase] + 2 H2O  (cytosol)
   Genes: bin_155_contig442_1720_3303_+

437. RXN-4222
   chalinasterol <-> 24-methyldesmosterol  (cytosol)

438. RXN-8353
   24-methyldesmosterol + NADPH + H+ -> 24-epi-campesterol + NADP+  (cytosol)

439. alpha-mannosidase (3.2.1.24-RXN)
   an α-D-mannoside + H2O -> α-D-mannopyranose + a non glycosylated sugar acceptor  (cytosol)
   Genes: (bin_155_contig191_6760_6924_-) or (bin_155_contig979_2852_3244_-) or (bin_155_contig979_2243_2458_-) or (bin_155_contig979_2555_2773_-) or (bin_155_contig191_6978_7154_-) or (bin_155_contig979_3397_3762_-) or (bin_155_contig554_4433_4618_+) or (bin_155_contig191_6595_6735_-) or (bin_155_contig554_2900_3160_+) or (bin_155_contig191_6193_6552_-) or (bin_155_contig554_1996_2451_+) or (bin_155_contig554_4032_4406_+)

440. RXN-22196
   fucosterol + NADPH + H+ -> clionasterol + NADP+  (cytosol)
   Genes: (bin_155_contig558_6988_7146_+) or (bin_155_contig558_8392_8640_+)

441. rxn05024 (NAPHTHOATE-SYN-RXN)
   H+ + 4-(2'-carboxyphenyl)-4-oxobutyryl-CoA <-> 1,4-dihydroxy-2-naphthoyl-CoA + H2O  (cytosol)
   Genes: (bin_155_contig577_392_523_-) or (bin_155_contig577_554_832_-) or (bin_155_contig577_1_180_-)

442. 1,6-alpha-D-mannan mannanohydrolase (3.2.1.101-RXN)
   an unbranched α-(1,6)-D-mannan + H2O -> 2 a 1,6-α-D-mannosyloligosaccharide  (cytosol)
   Genes: (bin_155_contig191_6760_6924_-) or (bin_155_contig191_6978_7154_-) or (bin_155_contig191_4553_5785_-) or (bin_155_contig191_6595_6735_-) or (bin_155_contig191_6193_6552_-)

443. cystathionine gamma-lyase (HOMOSERDEAM-RXN)
   L-homoserine -> 2-oxobutanoate + ammonium  (cytosol)
   Genes: (bin_155_contig487_4780_4983_-) or (bin_155_contig487_4188_4775_-) or (bin_155_contig487_5195_5404_-) or (bin_155_contig589_1_375_+) or (bin_155_contig543_167_442_-) or (bin_155_contig487_5044_5169_-)

444. RXN-21350
   a deoxyinosine in DNA + H2O -> a deoxyinosine-[DNA]-3'-hydroxyl + a 5'-phospho-[DNA] + H+  (cytosol)
   Genes: (bin_155_contig807_2861_3022_+) or (bin_155_contig807_2558_2740_+)